One subsystem of GCA_051201525.1 (dienerlab/2026_strain_course), a genome-scale metabolic model of an organism or community that the file does not name: 6 reactions and 2 genes.

- H2O + PPi => 2 Phosphate + H+ in the cytosol. diphosphate phosphohydrolase (EC 3.6.1.1), encoded by CP170812_1_353.
- H2O + Triphosphate => PPi + Phosphate + H+ in the cytosol. Triphosphate phosphohydrolase (EC 3.6.1.1), encoded by CP170812_1_353.
- PRPP + Adenine => PPi + H+ + AMP in the cytosol. AMP:diphosphate phospho-D-ribosyltransferase (EC 2.4.2.8), encoded by CP170812_1_1247.
- PRPP + Guanine => PPi + H+ + GMP in the cytosol. GMP:diphosphate 5-phospho-alpha-D-ribosyltransferase (EC 2.4.2.22), encoded by CP170812_1_1247.
- PRPP + 5-Amino-4-imidazolecarboxyamide => PPi + H+ + AICAR in the cytosol. 1-(5'-Phosphoribosyl)-5-amino-4-imidazolecarboxamide:pyrophosphate phosphoribosyltransferase (EC 2.4.2.7), no gene assigned.
- PPi + H+ + AICAR <=> PRPP + C04051 in the cytosol. adenine phosphoribosyltransferase (EC 2.4.2.7), no gene assigned.

Subsystem: glyphosate degradation III